One subsystem of Path2Models BMID000000142029, a genome-scale metabolic model of Shewanella baltica (strain OS678): 25 reactions and 28 genes.
The model assigns no subsystems; reactions are grouped by the KEGG pathway of their KEGG reaction, so a group may be only a fragment of its pathway. Arrows are two-way because the pipeline did not curate directions.

1. CDP-diacylglycerol:L-serine 3-phosphatidyltransferase, EC 2.7.8.8
   H(+) + CMP + 3-sn-phosphatidyl-L-serine <-> a CDP-diacylglycerol + L-serine  (intracellular)
   Genes: pssA or pssA or MetaCyc_GJDB_1183_MONOMER

2. CTP:phosphatidate cytidyltransferase, EC 2.7.7.41
   H(+) + diphosphate(3-) + a CDP-diacylglycerol <-> H(+) + a 1,2-diacylglycerol-3-phosphate + CTP(3-)  (intracellular)
   Genes: SBAL678_RS30935 or MetaCyc_GJDB_1558_MONOMER

3. acyl-CoA:1-acyl-sn-glycerol-3-phosphate 2-O-acyltransferase, EC 2.3.1.51
   a 1,2-diacylglycerol-3-phosphate + CoA <-> 1-acyl-sn-glycerol 3-phosphate + acyl-CoA  (intracellular)
   Genes: SBAL678_RS43260 or MetaCyc_GJDB_4073_MONOMER

4. acyl-CoA:sn-glycerol-3-phosphate 1-O-acyltransferase, EC 2.3.1.15
   CoA + 1-acyl-sn-glycerol 3-phosphate <-> acyl-CoA + sn-glycerol 3-phosphate(2-)  (intracellular)
   Genes: plsY or plsX or plsB or MetaCyc_GJDB_4474_MONOMER

5. sn-Glycero-3-phosphoethanolamine glycerophosphohydrolase, EC 3.1.4.2, 3.1.4.46
   H2O + sn-glycero-3-phosphoethanolamine zwitterion <-> H(+) + ethanolamine + sn-glycerol 3-phosphate(2-)  (intracellular)
   Genes: SBAL678_RS23815 or SBAL678_RS42510 or SBAL678_RS43175

6. L-1-phosphatidylethanolamine:L-serine phosphatidyltransferase, EC 2.7.8.29
   ethanolamine + 3-sn-phosphatidyl-L-serine <-> sn-glycero-3-phosphoethanolamine zwitterion + L-serine  (intracellular)
   Genes: asd

7. Phosphatidylethanolamine 2-acylhydrolase, EC 3.1.1.4
   H2O + sn-glycero-3-phosphoethanolamine zwitterion <-> H(+) + fatty acid anion + 1-acyl-sn-glycero-3-phosphoethanolamine  (intracellular)
   Genes: SBAL678_RS28275

8. Phosphatidylcholine 1-acylhydrolase, EC 3.1.1.32
   H(+) + 2-acylglycerophosphocholine + fatty acid anion <-> H(+) + a 1,2-diacyl-sn-glycero-3-phosphocholine + H2O  (intracellular)
   Genes: SBAL678_RS28275 or MetaCyc_GJDB_1015_MONOMER

9. Phosphatidylcholine 2-acylhydrolase, EC 3.1.1.4
   H(+) + fatty acid anion + 1-acylglycerophosphocholine <-> H(+) + a 1,2-diacyl-sn-glycero-3-phosphocholine + H2O  (intracellular)
   Genes: SBAL678_RS28275

10. Phosphatidylserine 1-acylhydrolase, EC 3.1.1.32
   H2O + 3-sn-phosphatidyl-L-serine <-> 2-acyl-sn-glycero-3-phosphoserine + fatty acid anion  (intracellular)
   Genes: SBAL678_RS28275

11. Phosphatidylethanolamine 1-acylhydrolase, EC 3.1.1.32
   H2O + sn-glycero-3-phosphoethanolamine zwitterion <-> H(+) + fatty acid anion + 2-acyl-sn-glycero-3-phosphoethanolamine  (intracellular)
   Genes: SBAL678_RS28275 or MetaCyc_GJDB_1015_MONOMER

12. 1-Acyl-sn-glycero-3-phosphoethanolamine aldehydohydrolase, EC 3.1.1.5
   H2O + 1-acyl-sn-glycero-3-phosphoethanolamine <-> H(+) + sn-glycero-3-phosphoethanolamine zwitterion + fatty acid anion  (intracellular)
   Genes: SBAL678_RS46125

13. L-2-Lysophosphatidylethanolamine aldehydohydrolase, EC 3.1.1.5
   H2O + 2-acyl-sn-glycero-3-phosphoethanolamine <-> sn-glycero-3-phosphoethanolamine zwitterion + fatty acid anion  (intracellular)
   Genes: SBAL678_RS46125

14. R02744, EC 3.1.1.5
   H2O + 2-acylglycerophosphocholine <-> H(+) + L-alpha-glycerophosphocholine + fatty acid anion  (intracellular)
   Genes: SBAL678_RS46125

15. 1-Acyl-sn-glycero-3-phosphocholine acylhydrolase, EC 3.1.1.4, 3.1.1.5
   H2O + 1-acylglycerophosphocholine <-> L-alpha-glycerophosphocholine + fatty acid anion  (intracellular)
   Genes: SBAL678_RS46125

16. sn-Glycero-3-phosphocholine glycerophosphohydrolase, EC 3.1.4.2, 3.1.4.46
   H2O + L-alpha-glycerophosphocholine <-> H(+) + sn-glycerol 3-phosphate(2-) + choline  (intracellular)
   Genes: SBAL678_RS23815 or SBAL678_RS42510 or SBAL678_RS43175

17. sn-Glycerol-3-phosphate:NAD+ 2-oxidoreductase, EC 1.1.1.261, 1.1.1.8, 1.1.1.94
   H(+) + NADH(2-) + glycerone phosphate <-> sn-glycerol 3-phosphate(2-) + NAD(+)  (intracellular)
   Genes: gpsA

18. sn-Glycerol-3-phosphate:NADP+ 2-oxidoreductase, EC 1.1.1.261, 1.1.1.94
   H(+) + NADPH + glycerone phosphate <-> NADP(+) + sn-glycerol 3-phosphate(2-)  (intracellular)
   Genes: gpsA or MetaCyc_GJDB_54_MONOMER

19. sn-Glycerol-3-phosphate:(acceptor) 2-oxidoreductase, EC 1.1.5.3, 1.1.99.5
   H(+) + sn-glycerol 3-phosphate(2-) + FAD <-> H(+) + FADH2 + glycerone phosphate  (intracellular)
   Genes: SBAL678_RS41715

20. Phosphatidylglycerophosphate phosphohydrolase, EC 3.1.3.27
   H2O + 3-(3-sn-phosphatidyl)-sn-glycerol 1-phosphate <-> sn-glycerol 3-phosphate(2-) + phosphate  (intracellular)
   Genes: SBAL678_RS40055 or MetaCyc_GJDB_3410_MONOMER

21. CDP-diacylglycerol:sn-glycerol-3-phosphate 3-phosphatidyltransferase, EC 2.7.8.5
   H(+) + CMP + 3-(3-sn-phosphatidyl)-sn-glycerol 1-phosphate <-> a CDP-diacylglycerol + sn-glycerol 3-phosphate(2-)  (intracellular)
   Genes: pgsA or MetaCyc_GJDB_2744_MONOMER

22. Phsophatidyl-L-serine carboxy-lyase, EC 4.1.1.65
   H(+) + 3-sn-phosphatidyl-L-serine <-> CO(2) + sn-glycero-3-phosphoethanolamine zwitterion  (intracellular)
   Genes: asd or MetaCyc_GJDB_4053_MONOMER

23. ATP:1,2-diacylglycerol 3-phosphotransferase, EC 2.7.1.107
   H(+) + a 1,2-diacylglycerol-3-phosphate + ADP <-> ATP + 1,2-diacyl-sn-glycerol  (intracellular)
   Genes: SBAL678_RS32980 or MetaCyc_GJDB_1516_MONOMER or MetaCyc_GJDB_1971_MONOMER

24. 1,2-diacyl-sn-glycerol 3-phosphate phosphohydrolase, EC 3.1.3.4, 3.1.3.81
   1,2-diacyl-sn-glycerol + phosphate <-> a 1,2-diacylglycerol-3-phosphate + H2O  (intracellular)
   Genes: SBAL678_RS32980

25. CTP:1,2-diacyl-sn-glycerol 3-phosphotransferase, EC 2.7.1.174
   H(+) + a 1,2-diacylglycerol-3-phosphate + CDP <-> 1,2-diacyl-sn-glycerol + CTP(3-)  (intracellular)
   Genes: SBAL678_RS32980

Genes: pssA, MetaCyc_GJDB_1183_MONOMER, SBAL678_RS43260, MetaCyc_GJDB_4073_MONOMER, plsY, plsX, plsB, MetaCyc_GJDB_4474_MONOMER, SBAL678_RS32980, MetaCyc_GJDB_1516_MONOMER, MetaCyc_GJDB_1971_MONOMER, SBAL678_RS28275, MetaCyc_GJDB_1015_MONOMER, SBAL678_RS23815, SBAL678_RS42510, SBAL678_RS43175, gpsA, MetaCyc_GJDB_54_MONOMER, SBAL678_RS41715, SBAL678_RS40055, MetaCyc_GJDB_3410_MONOMER, SBAL678_RS46125, SBAL678_RS30935, MetaCyc_GJDB_1558_MONOMER, asd, MetaCyc_GJDB_4053_MONOMER, pgsA, MetaCyc_GJDB_2744_MONOMER

Subsystem: Glycerophospholipid metabolism